SRR9220356.asm1 (Gibbons-Lab/2021_microbiome_course_data): Fatty Acid Degradation
Organism: an organism or community that the file does not name
8 reactions and 11 genes.
The model file names no subsystems; reactions are grouped by the subsystem or pathway that their identifiers have in BiGG, VMH, KEGG or MetaCyc, so a group may be only a fragment of its pathway.

- Crotonoyl-CoA + H+ + Nicotinamide adenine dinucleotide - reduced => Butanoyl-CoA + Nicotinamide adenine dinucleotide in the cytosol. Acyl-CoA dehydrogenase (butanoyl-CoA) (EC 1.3.1.44, 1.3.1.9, 1.3.99.2), encoded by k141_111_121.
- H+ + Trans-Hex-2-enoyl-CoA + Nicotinamide adenine dinucleotide - reduced <=> Hexanoyl-CoA (n-C6:0CoA) + Nicotinamide adenine dinucleotide in the cytosol. Acyl-CoA dehydrogenase (hexanoyl-CoA) (EC 1.3.1.44), encoded by k141_111_121 or k141_115_284.
- Nicotinamide adenine dinucleotide + Octanoyl-CoA (n-C8:0CoA) <=> H+ + Nicotinamide adenine dinucleotide - reduced + Trans-Oct-2-enoyl-CoA in the cytosol. Acyl-CoA dehydrogenase (octanoyl-CoA) (EC 1.3.99.3), encoded by k141_111_121 or k141_115_284.
- ATP + Coenzyme A + Tetradecanoate (n-C14:0) => AMP + Diphosphate + Tetradecanoyl-CoA (n-C14:0CoA) in the cytosol. Fatty acid  CoA ligase  tetradecanoate, encoded by k141_78_31 or k141_87_10 or k141_95_161 or k141_95_301 or k141_98_83.
- Nicotinamide adenine dinucleotide + Tetradecanoyl-CoA (n-C14:0CoA) <=> H+ + Nicotinamide adenine dinucleotide - reduced + Trans-Tetradec-2-enoyl-CoA in the cytosol. Acyl-CoA dehydrogenase (tetradecanoyl-CoA) (EC 1.3.99.3), encoded by k141_111_121 or k141_115_284.
- (S)-3-Hydroxybutanoyl-CoA <=> (R)-3-Hydroxybutyryl-CoA in the cytosol. 3 hydroxyacyl CoA dehydratase  3 hydroxybutanoyl CoA, encoded by k141_20_5 or k141_55_17.
- (R)-3-Hydroxybutyryl-CoA + H2O => (R)-3-Hydroxybutanoate + Coenzyme A + H+ in the cytosol. R hydroxy acyl CoA thioesterase  C40, encoded by k141_115_51.
- (S)-3-Hydroxybutanoyl-CoA + 4 H+ => Crotonyl-CoA + H2O in the cytosol. HBCH, encoded by k141_111_118.